Cardiolipin Biosynthesis CL(10:0/14:1(11Z)/22:1(9Z)/26:1(9Z)) (PW004494)

Organism: Saccharomyces cerevisiae S288C
Source: YMDB

Reactions of these enzymes among the pathway's metabolites:
1. PA(10:0/14:1(11Z)) + Hydrogen Ion + Cytidine triphosphate => Pyrophosphate + CDP-DG(10:0/14:1(11Z)); enzyme: Phosphatidate cytidylyltransferase (CDS1), Phosphatidate cytidylyltransferase, mitochondrial (TAM41)
2. CDP-DG(10:0/14:1(11Z)) + Glycerol 3-phosphate => PGP(16:0/16:0) + Hydrogen Ion + Cytidine monophosphate; enzyme: CDP-diacylglycerol--glycerol-3-phosphate 3-phosphatidyltransferase (PGS1)
3. PGP(16:0/16:0) + water => phosphate + PG(16:0/16:0); enzyme: Phosphatidylglycerophosphatase GEP4, mitochondrial (GEP4)
4. PG(16:0/16:0) + CDP-DG(22:1(9Z)/26:1(9Z)) => Cytidine monophosphate + Hydrogen Ion + CL(10:0/14:1(11Z)/22:1(9Z)/26:1(9Z)); enzyme: Cardiolipin synthase (CRD1)
5. CL(10:0/14:1(11Z)/22:1(9Z)/26:1(9Z)) => 1-MLCL(0:0/16:0/16:0/16:0); enzyme: Cld1p (N1P9W4)
6. 2-MLCL(16:0/16:0/16:0/0:0) => CL(10:0/14:1(11Z)/22:1(9Z)/26:1(9Z)); enzyme: Taz1p (N1NWI7)

Proteins:
Probable 1-acyl-sn-glycerol-3-phosphate acyltransferase (SLC1, YDL052C, P33333); Glycerol-3-phosphate O-acyltransferase 1 (GPT1, YBL011W, P32784); Glycerol-3-phosphate O-acyltransferase 2 (GPT2, YKR067W, P36148); Lysophospholipid acyltransferase (ALE1, YOR175C, Q08548); CDP-diacylglycerol--glycerol-3-phosphate 3-phosphatidyltransferase (PGS1, YCL004W, P25578); Phosphatidate cytidylyltransferase (CDS1, YBR029C, P38221); Cardiolipin synthase (CRD1, YDL142C, Q07560); Lipase 5 (TGL5, YOR081C, Q12043); Lipase 4 (TGL4, YKR089C, P36165); Phosphatidylglycerophosphatase GEP4, mitochondrial (GEP4, YHR100C, P38812); Taz1p (N1NWI7); Cld1p (N1P9W4); Mitochondrial distribution and morphology protein 35 (MDM35, YKL053C-A, O60200); Mitochondrial distribution and morphology protein 10 (MDM10, YAL010C, P18409); Maintenance of mitochondrial morphology protein 1 (MMM1, YLL006W, P41800); Mitochondrial distribution and morphology protein 34 (MDM34, YGL219C, P53083); Phosphatidate cytidylyltransferase, mitochondrial (TAM41, YGR046W, P53230); Protein UPS1, mitochondrial (UPS1, YLR193C, Q05776); Lysophosphatidic acid:oleoyl-CoA acyltransferase 1 (LOA1, YPR139C, Q06508); Mitochondrial distribution and morphology protein 12 (MDM12, YOL009C, Q92328)

Metabolites:
Coenzyme A; Glycerol 3-phosphate; Pyrophosphate; LPA(16:0/0:0); Cytidine triphosphate; Palmityl-CoA; Dihydroxyacetone phosphate; Cytidine monophosphate; NADPH; NADP; hexadec-2-enoyl-CoA; palmitoyl-CoA; hydron; water; phosphate; PA(16:0/16:1(9Z)); CL(10:0/14:1(11Z)/22:1(9Z)/26:1(9Z)); 1-MLCL(0:0/16:0/16:0/16:0); 2-MLCL(16:0/16:0/16:0/0:0); CDP-DG(10:0/14:1(11Z)); CDP-DG(22:1(9Z)/26:1(9Z)); PA(10:0/14:1(11Z)); PGP(16:0/16:0); PG(16:0/16:0); Glycerone phosphate